One subsystem of Achromobacter xylosoxidans GCA_003503255.1 (cristalzucsd/Achromobacter_xylosoxidans), a genome-scale metabolic model of Achromobacter xylosoxidans: 173 reactions and 131 genes.
The model file names no subsystems; reactions are grouped by the subsystem or pathway that their identifiers have in BiGG, VMH, KEGG or MetaCyc, so a group may be only a fragment of its pathway.

1. 3,4-Dihydroxy-2-butanone-4-phosphate synthase, EC 4.1.99.12
   D-Ribulose 5-phosphate → H+ + 3,4-dihydroxy-2-butanone 4-phosphate + Formate  (cytoplasm)
   Genes: G_RPJ93760__46__1 [RPJ93760.1] or G_RPJ91329__46__1 [RPJ91329.1]

2. Riboflavin synthase, EC 2.5.1.9, 2.5.1.78
   4-(1-D-Ribitylamino)-5-aminouracil + 3,4-dihydroxy-2-butanone 4-phosphate → 6,7-Dimethyl-8-(1-D-ribityl)lumazine + Phosphate + 2 H2O  (cytoplasm)
   Genes: G_RPJ90728__46__1 [RPJ90728.1] or G_RPJ93759__46__1 [RPJ93759.1]

3. Riboflavin synthase, EC 2.5.1.9
   2 6,7-Dimethyl-8-(1-D-ribityl)lumazine → 4-(1-D-Ribitylamino)-5-aminouracil + Riboflavin  (cytoplasm)
   Genes: G_RPJ90728__46__1 [RPJ90728.1]

4. Riboflavin kinase, EC 2.7.1.26
   ATP + Riboflavin → H+ + ADP + FMN  (cytoplasm)
   Genes: G_RPJ91134__46__1 [RPJ91134.1]

5. FMN adenylyltransferase, EC 2.7.7.2
   H+ + ATP + FMN → Diphosphate + Flavin adenine dinucleotide oxidized  (cytoplasm)
   Genes: G_RPJ91134__46__1 [RPJ91134.1]

6. FMN reductase, EC 1.5.1.41, 1.5.1.42, 1.5.1.36, 1.5.1.39, 1.5.1.-
   H+ + FMN + Nicotinamide adenine dinucleotide - reduced → Nicotinamide adenine dinucleotide + Reduced FMN  (cytoplasm)
   Genes: G_RPJ89538__46__1 [RPJ89538.1]

7. Flavin reductase, EC 1.5.1.41, 1.5.1.30
   H+ + Riboflavin + Nicotinamide adenine dinucleotide phosphate - reduced → Nicotinamide adenine dinucleotide phosphate + Reduced riboflavin  (cytoplasm)
   Genes: G_RPJ89538__46__1 [RPJ89538.1]

8. Flavin reductase (NAD), EC 1.5.1.41, 1.5.1.36
   H+ + Riboflavin + Nicotinamide adenine dinucleotide - reduced → Nicotinamide adenine dinucleotide + Reduced riboflavin  (cytoplasm)
   Genes: G_RPJ89538__46__1 [RPJ89538.1]

9. Glutathione oxidoreductase, EC 1.8.1.7
   H+ + Nicotinamide adenine dinucleotide phosphate - reduced + Oxidized glutathione ⇌ 2 Reduced glutathione + Nicotinamide adenine dinucleotide phosphate  (cytoplasm)
   Genes: G_RPJ89302__46__1 [RPJ89302.1]

10. Formaldehyde glutathione ligase (spontaneous), EC 4.4.1.22
   Reduced glutathione + Formaldehyde ⇌ Hydroxymethylglutathione  (cytoplasm)
   Genes: none (spontaneous)

11. Formaldehyde dehydrogenase, EC 1.1.1.284
   Nicotinamide adenine dinucleotide + Hydroxymethylglutathione ⇌ H+ + S-Formylglutathione + Nicotinamide adenine dinucleotide - reduced  (cytoplasm)
   Genes: G_RPJ92112__46__1 [RPJ92112.1]

12. S-Formylglutathione hydralase, EC 3.1.2.12
   H2O + S-Formylglutathione → H+ + Reduced glutathione + Formate  (cytoplasm)
   Genes: G_RPJ89832__46__1 [RPJ89832.1] or G_RPJ89832__46__1 [RPJ89832.1]

13. NAD diphosphatase, EC 3.6.1.22, 3.6.1.9
   Nicotinamide adenine dinucleotide + H2O → 2 H+ + NMN + AMP  (cytoplasm)
   Genes: G_RPJ92913__46__1 [RPJ92913.1]

14. Nicotinamide-nucleotide amidase, EC 3.5.1.42
   H2O + NMN → Ammonium + Nicotinate D-ribonucleotide  (cytoplasm)
   Genes: G_RPJ93756__46__1 [RPJ93756.1]

15. Hydroxymethylpyrimidine kinase (ATP), EC 2.7.1.49
   ATP + 4-Amino-5-hydroxymethyl-2-methylpyrimidine → H+ + 4-Amino-2-methyl-5-phosphomethylpyrimidine + ADP  (cytoplasm)
   Genes: G_RPJ89485__46__1 [RPJ89485.1] or G_RPJ89530__46__1 [RPJ89530.1]

16. Phosphomethylpyrimidine kinase, EC 2.7.4.7
   4-Amino-2-methyl-5-phosphomethylpyrimidine + ATP → ADP + 2-Methyl-4-amino-5-hydroxymethylpyrimidine diphosphate  (cytoplasm)
   Genes: G_RPJ89485__46__1 [RPJ89485.1] or G_RPJ89530__46__1 [RPJ89530.1]

17. Thiamine-phosphate diphosphorylase, EC 2.5.1.3
   H+ + 2-Methyl-4-amino-5-hydroxymethylpyrimidine diphosphate + 4-Methyl-5-(2-phosphoethyl)-thiazole → Diphosphate + Thiamin monophosphate  (cytoplasm)
   Genes: G_RPJ89529__46__1 [RPJ89529.1]

18. Thiamine-phosphate kinase, EC 2.7.4.16
   ATP + Thiamin monophosphate → Thiamine diphosphate + ADP  (cytoplasm)
   Genes: G_RPJ93757__46__1 [RPJ93757.1]

19. NAD kinase, EC 2.7.1.23
   Nicotinamide adenine dinucleotide + ATP → H+ + ADP + Nicotinamide adenine dinucleotide phosphate  (cytoplasm)
   Genes: G_RPJ90970__46__1 [RPJ90970.1]

20. Isochorismate synthase, EC 5.4.4.2
   Chorismate → Isochorismate  (cytoplasm)
   Genes: G_RPJ91977__46__1 [RPJ91977.1]

21. Isochorismatase, EC 3.3.2.1
   Isochorismate + H2O → Pyruvate + 2,3-Dihydro-2,3-dihydroxybenzoate  (cytoplasm)
   Genes: G_RPJ89524__46__1 [RPJ89524.1] or G_RPJ91946__46__1 [RPJ91946.1] or G_RPJ88480__46__1 [RPJ88480.1]

22. 1-deoxy-D-xylulose 5-phosphate synthase, EC 2.2.1.7
   H+ + Glyceraldehyde 3-phosphate + Pyruvate → 1-deoxy-D-xylulose 5-phosphate + CO2  (cytoplasm)
   Genes: G_RPJ90087__46__1 [RPJ90087.1]

23. 1-deoxy-D-xylulose reductoisomerase, EC 1.1.1.267
   H+ + 1-deoxy-D-xylulose 5-phosphate + Nicotinamide adenine dinucleotide phosphate - reduced → 2-C-methyl-D-erythritol 4-phosphate + Nicotinamide adenine dinucleotide phosphate  (cytoplasm)
   Genes: G_RPJ89451__46__1 [RPJ89451.1]

24. 2-C-methyl-D-erythritol 4-phosphate cytidylyltransferase, EC 2.7.7.60
   H+ + CTP + 2-C-methyl-D-erythritol 4-phosphate → 4-(cytidine 5'-diphospho)-2-C-methyl-D-erythritol + Diphosphate  (cytoplasm)
   Genes: G_RPJ92925__46__1 [RPJ92925.1]

25. 4-(cytidine 5'-diphospho)-2-C-methyl-D-erythritol kinase, EC 2.7.1.148
   4-(cytidine 5'-diphospho)-2-C-methyl-D-erythritol + ATP → H+ + 2-phospho-4-(cytidine 5'-diphospho)-2-C-methyl-D-erythritol + ADP  (cytoplasm)
   Genes: G_RPJ93781__46__1 [RPJ93781.1]

26. 2-C-methyl-D-erythritol 2,4-cyclodiphosphate synthase, EC 4.6.1.12
   2-phospho-4-(cytidine 5'-diphospho)-2-C-methyl-D-erythritol → 2-C-methyl-D-erythritol 2,4-cyclodiphosphate + CMP  (cytoplasm)
   Genes: G_RPJ92924__46__1 [RPJ92924.1]

27. 2C-methyl-D-erythritol 2,4 cyclodiphosphate dehydratase
   2 Flavodoxin reduced + H+ + 2-C-methyl-D-erythritol 2,4-cyclodiphosphate → H2O + 2 Flavodoxin semi oxidized + 1-hydroxy-2-methyl-2-(E)-butenyl 4-diphosphate  (cytoplasm)
   Genes: G_RPJ90479__46__1 [RPJ90479.1]

28. 1-hydroxy-2-methyl-2-(E)-butenyl 4-diphosphate reductase (dmpp), EC 1.17.1.2
   H+ + 1-hydroxy-2-methyl-2-(E)-butenyl 4-diphosphate + Nicotinamide adenine dinucleotide - reduced → Nicotinamide adenine dinucleotide + H2O + Dimethylallyl diphosphate  (cytoplasm)
   Genes: G_RPJ88635__46__1 [RPJ88635.1]

29. Dimethylallyltranstransferase, EC 2.5.1.1
   Isopentenyl diphosphate + Dimethylallyl diphosphate → Geranyl diphosphate + Diphosphate  (cytoplasm)
   Genes: G_RPJ90088__46__1 [RPJ90088.1] or G_RPJ93237__46__1 [RPJ93237.1]

30. Geranyltranstransferase, EC 2.5.1.10
   Geranyl diphosphate + Isopentenyl diphosphate → Diphosphate + Farnesyl diphosphate  (cytoplasm)
   Genes: G_RPJ90088__46__1 [RPJ90088.1]

31. Undecaprenyl diphosphate synthase, EC 2.5.1.31
   Farnesyl diphosphate + 8 Isopentenyl diphosphate → 8 Diphosphate + Undecaprenyl diphosphate  (cytoplasm)
   Genes: G_RPJ89449__46__1 [RPJ89449.1]

32. Heme O synthase, EC 2.5.1.-
   Farnesyl diphosphate + H2O + Protoheme → Diphosphate + Heme O  (cytoplasm)
   Genes: G_RPJ87827__46__1 [RPJ87827.1]

33. Octaprenyl pyrophosphate synthase, EC 2.5.1.90
   Farnesyl diphosphate + 5 Isopentenyl diphosphate → All-trans-Octaprenyl diphosphate + 5 Diphosphate  (cytoplasm)
   Genes: G_RPJ93237__46__1 [RPJ93237.1]

34. Hydroxybenzoate octaprenyltransferase, EC 2.5.1.39
   4-Hydroxybenzoate + All-trans-Octaprenyl diphosphate → Diphosphate + 3-Octaprenyl-4-hydroxybenzoate  (cytoplasm)
   Genes: G_RPJ88317__46__1 [RPJ88317.1]

35. Octaprenyl-hydroxybenzoate decarboxylase, EC 4.1.1.98
   H+ + 3-Octaprenyl-4-hydroxybenzoate → 2-Octaprenylphenol + CO2  (cytoplasm)
   Genes: G_RPJ89114__46__1 [RPJ89114.1]

36. 2-Octaprenylphenol hydroxylase (anaerobic)
   Nicotinamide adenine dinucleotide + 2 ATP + 2-Octaprenylphenol + 3 H2O → 3 H+ + 2 ADP + 2 Phosphate + 2-Octaprenyl-6-hydroxyphenol + Nicotinamide adenine dinucleotide - reduced  (cytoplasm)

37. 2-octaprenyl-6-hydroxyphenol methylase, EC 2.1.1.222
   S-Adenosyl-L-methionine + 2-Octaprenyl-6-hydroxyphenol → H+ + S-Adenosyl-L-homocysteine + 2-Octaprenyl-6-methoxyphenol  (cytoplasm)
   Genes: G_RPJ89946__46__1 [RPJ89946.1]

38. 2-octaprenyl-6-methoxyphenol hydroxylase (NADPH)
   H+ + O2 + 2-Octaprenyl-6-methoxyphenol + Nicotinamide adenine dinucleotide phosphate - reduced → Nicotinamide adenine dinucleotide phosphate + H2O + 2-Octaprenyl-6-methoxy-1,4-benzoquinol  (cytoplasm)

39. 2-Octaprenyl-6-methoxy-benzoquinol methylase, EC 2.1.1.201
   S-Adenosyl-L-methionine + 2-Octaprenyl-6-methoxy-1,4-benzoquinol → H+ + S-Adenosyl-L-homocysteine + 2-Octaprenyl-3-methyl-6-methoxy- 1,4-benzoquinol  (cytoplasm)
   Genes: G_RPJ89903__46__1 [RPJ89903.1]

40. 2-Octaprenyl-3-methyl-6-methoxy-1,4-benzoquinol hydroxylase (NADPHl)
   H+ + O2 + Nicotinamide adenine dinucleotide phosphate - reduced + 2-Octaprenyl-3-methyl-6-methoxy- 1,4-benzoquinol → Nicotinamide adenine dinucleotide phosphate + 2-Octaprenyl-3-methyl-5-hydroxy-6-methoxy-1,4-benzoquinol + H2O  (cytoplasm)
   Genes: G_RPJ90036__46__1 [RPJ90036.1]

41. 3-Dimethylubiquinonol 3-methyltransferase, EC 2.1.1.64
   S-Adenosyl-L-methionine + 2-Octaprenyl-3-methyl-5-hydroxy-6-methoxy-1,4-benzoquinol → H+ + Ubiquinol-8 + S-Adenosyl-L-homocysteine  (cytoplasm)
   Genes: G_RPJ89946__46__1 [RPJ89946.1]

42. 2-Octaprenylphenol hydroxylase (NADPH)
   H+ + O2 + 2-Octaprenylphenol + Nicotinamide adenine dinucleotide phosphate - reduced → Nicotinamide adenine dinucleotide phosphate + H2O + 2-Octaprenyl-6-hydroxyphenol  (cytoplasm)
   Genes: G_RPJ90036__46__1 [RPJ90036.1]

43. 1-hydroxy-2-methyl-2-(E)-butenyl 4-diphosphate reductase (ipdp), EC 1.17.1.2
   H+ + 1-hydroxy-2-methyl-2-(E)-butenyl 4-diphosphate + Nicotinamide adenine dinucleotide - reduced → Nicotinamide adenine dinucleotide + H2O + Isopentenyl diphosphate  (cytoplasm)
   Genes: G_RPJ88635__46__1 [RPJ88635.1]

44. Thiazole phosphate synthesis
   IscS with bound sulfur + H+ + 1-deoxy-D-xylulose 5-phosphate + ATP + Dehydroglycine + Nicotinamide adenine dinucleotide phosphate - reduced → Diphosphate + Nicotinamide adenine dinucleotide phosphate + 2 H2O + 4-Methyl-5-(2-phosphoethyl)-thiazole + AMP + IscS sulfur acceptor protein + CO2  (cytoplasm)
   Genes: G_RPJ91396__46__1 [RPJ91396.1] and G_RPJ93223__46__1 [RPJ93223.1]

45. ISC Cysteine desulfuration
   L-Cysteine + IscS sulfur acceptor protein → IscS with bound sulfur + L-Alanine  (cytoplasm)
   Genes: G_RPJ91396__46__1 [RPJ91396.1]

46. Alanine transaminase
   Pyridoxal 5'-phosphate + L-Alanine → Pyridoxamine 5'-phosphate + Pyruvate  (cytoplasm)
   Genes: G_RPJ91309__46__1 [RPJ91309.1] or G_RPJ92815__46__1 [RPJ92815.1] or G_RPJ91584__46__1 [RPJ91584.1]

47. Hypothetical enyme, EC 3.1.3.74
   Pyridoxamine 5'-phosphate + H2O → Pyridoxamine + Phosphate  (cytoplasm)
   Genes: G_RPJ90263__46__1 [RPJ90263.1]

48. Pyridoxamine 5'-phosphate oxidase, EC 1.4.3.5
   O2 + Pyridoxamine 5'-phosphate + H2O → Pyridoxal 5'-phosphate + Ammonium + Hydrogen peroxide  (cytoplasm)
   Genes: G_RPJ91989__46__1 [RPJ91989.1]

49. D-alanine transaminase
   Pyridoxal 5'-phosphate + D-Alanine → Pyridoxamine 5'-phosphate + Pyruvate  (cytoplasm)
   Genes: G_RPJ91584__46__1 [RPJ91584.1] or G_RPJ91309__46__1 [RPJ91309.1] or G_RPJ92815__46__1 [RPJ92815.1]

50. Pyridoxal 5-phosphate phosphatase, EC 3.1.3.74
   Pyridoxal 5'-phosphate + H2O → Phosphate + Pyridoxal  (cytoplasm)
   Genes: G_RPJ90263__46__1 [RPJ90263.1]

51. 8-amino-7-oxononanoate synthase, EC 2.3.1.47
   Pimeloyl-[acyl-carrier protein] + L-Alanine → 8-Amino-7-oxononanoate + CO2 + Acyl carrier protein  (cytoplasm)
   Genes: G_RPJ91732__46__1 [RPJ91732.1]

52. Adenosylmethionine-8-amino-7-oxononanoate transaminase, EC 2.6.1.62
   S-Adenosyl-L-methionine + 8-Amino-7-oxononanoate ⇌ 7,8-Diaminononanoate + S-Adenosyl-4-methylthio-2-oxobutanoate  (cytoplasm)
   Genes: G_RPJ91731__46__1 [RPJ91731.1]

53. Dethiobiotin synthase, EC 6.3.3.3
   ATP + 7,8-Diaminononanoate + CO2 → 3 H+ + ADP + Phosphate + Dethiobiotin  (cytoplasm)
   Genes: G_RPJ91734__46__1 [RPJ91734.1]

54. Biotin synthase
   S-Adenosyl-L-methionine + [2Fe-2S] iron-sulfur cluster + Dethiobiotin → H+ + L-Methionine + 5'-Deoxyadenosine + [2Fe-1S] desulfurated iron-sulfur cluster + Biotin  (cytoplasm)
   Genes: G_RPJ89080__46__1 [RPJ89080.1]

55. ISC [2Fe-2S] regeneration
   IscS with bound sulfur + [2Fe-1S] desulfurated iron-sulfur cluster + IscU scaffold protein → IscU with bound [2Fe-2S] cluster + 4 H+ + IscS sulfur acceptor protein  (cytoplasm)
   Genes: G_RPJ91396__46__1 [RPJ91396.1] and G_RPJ91395__46__1 [RPJ91395.1]

56. ISC [2Fe-2S] Synthesis II
   IscU with bound [2Fe-2S] cluster + 2 IscS with bound sulfur + Flavin adenine dinucleotide reduced + 2 Fe2+ → 6 H+ + IscU with two bound [2Fe-2S] clusters + 2 IscS sulfur acceptor protein + Flavin adenine dinucleotide oxidized  (cytoplasm)
   Genes: G_RPJ91396__46__1 [RPJ91396.1] and G_RPJ91395__46__1 [RPJ91395.1]

57. ISC [4Fe-4S] Reduction
   2 H+ + Flavin adenine dinucleotide reduced + IscU with two bound [2Fe-2S] clusters → IscU with bound [4Fe-4S] cluster + Flavin adenine dinucleotide oxidized  (cytoplasm)
   Genes: G_RPJ91395__46__1 [RPJ91395.1]

58. ISC [4Fe-4S] Transfer
   4 H+ + IscU with bound [4Fe-4S] cluster → IscU scaffold protein + [4Fe-4S] iron-sulfur cluster  (cytoplasm)
   Genes: G_RPJ91394__46__1 [RPJ91394.1] and G_RPJ91395__46__1 [RPJ91395.1]

59. Lipoate synthase
   Octanoate (protein bound) + H+ + Nicotinamide adenine dinucleotide + 2 S-Adenosyl-L-methionine + [4Fe-4S] iron-sulfur cluster → 2 L-Methionine + 2 5'-Deoxyadenosine + 2 Fe2+ + Lipoate (protein bound) + [2Fe-2S] iron-sulfur cluster + Nicotinamide adenine dinucleotide - reduced  (cytoplasm)
   Genes: G_RPJ89731__46__1 [RPJ89731.1]

60. 5'-deoxyadenosine nuclosidase
   5'-Deoxyadenosine + H2O → 5'-deoxyribose + Adenine  (cytoplasm)

61. Ferrochelatase, EC 4.99.1.1
   Protoporphyrin + Fe2+ → 2 H+ + Protoheme  (cytoplasm)
   Genes: G_RPJ91041__46__1 [RPJ91041.1]

62. Iron-sulfur cluster repair
   Fe2+ + [3Fe-4S] damaged iron-sulfur cluster → [4Fe-4S] iron-sulfur cluster  (cytoplasm)

63. Iron-sulfur cluster damage (peroxide, spontaneous)
   2 H+ + Hydrogen peroxide + 2 [4Fe-4S] iron-sulfur cluster → 2 Iron (Fe3+) + 2 H2O + 2 [3Fe-4S] damaged iron-sulfur cluster  (cytoplasm)
   Genes: none (spontaneous)

64. Fe(III) reduction
   Flavin adenine dinucleotide reduced + 2 Iron (Fe3+) → 2 H+ + 2 Fe2+ + Flavin adenine dinucleotide oxidized  (cytoplasm)
   Genes: G_RPJ89538__46__1 [RPJ89538.1]

65. ISC [2Fe-2S] Synthesis
   2 IscS with bound sulfur + Flavin adenine dinucleotide reduced + 2 Fe2+ + IscU scaffold protein → IscU with bound [2Fe-2S] cluster + 6 H+ + 2 IscS sulfur acceptor protein + Flavin adenine dinucleotide oxidized  (cytoplasm)
   Genes: G_RPJ91396__46__1 [RPJ91396.1] and G_RPJ91395__46__1 [RPJ91395.1]

66. ISC [2Fe-2S] Transfer
   IscU with bound [2Fe-2S] cluster + 4 H+ → [2Fe-2S] iron-sulfur cluster + IscU scaffold protein  (cytoplasm)
   Genes: G_RPJ91394__46__1 [RPJ91394.1] and G_RPJ91395__46__1 [RPJ91395.1]

67. Sirohydrochlorin ferrochelatase, EC 4.99.1.4
   Fe2+ + Sirohydrochlorin → 3 H+ + Siroheme  (cytoplasm)
   Genes: G_RPJ89104__46__1 [RPJ89104.1]

68. Iron-sulfur cluster damage (nitrous oxide, spontaneous)
   2 H+ + 2 Nitric oxide + 2 [4Fe-4S] iron-sulfur cluster → Nitrous oxide + 2 Iron (Fe3+) + H2O + 2 [3Fe-4S] damaged iron-sulfur cluster  (cytoplasm)
   Genes: none (spontaneous)

69. SUF [2Fe-2S] regeneration
   SufSE with bound sulfur + ATP + H2O + [2Fe-1S] desulfurated iron-sulfur cluster + SufBCD scaffold complex → 5 H+ + SufBCD with bound [2Fe-2S] cluster + ADP + Phosphate + SufSE sulfur acceptor complex  (cytoplasm)
   Genes: G_RPJ88113__46__1 [RPJ88113.1]

70. SUF [2Fe-2S] Transfer
   4 H+ + SufBCD with bound [2Fe-2S] cluster → SufBCD scaffold complex + [2Fe-2S] iron-sulfur cluster  (cytoplasm)
   Genes: G_RPJ91394__46__1 [RPJ91394.1]

71. SUF Cysteine desulfuration
   L-Cysteine + SufSE sulfur acceptor complex → SufSE with bound sulfur + L-Alanine  (cytoplasm)
   Genes: G_RPJ90070__46__1 [RPJ90070.1]

72. MoaD sulfuration (nadh, assumed)
   IscS with bound sulfur + MoaD Protein with bound AMP + Nicotinamide adenine dinucleotide - reduced → Nicotinamide adenine dinucleotide + MoaD Protein with thiocarboxylate + AMP + IscS sulfur acceptor protein  (cytoplasm)
   Genes: G_RPJ89214__46__1 [RPJ89214.1] and G_RPJ91396__46__1 [RPJ91396.1]

73. Molybdopterin synthase
   Cyclic pyranopterin monophosphate + Copper + 2 MoaD Protein with thiocarboxylate → 5 H+ + Molybdopterin + 2 MoaD Protein with carboxylate  (cytoplasm)
   Genes: G_RPJ91983__46__1 [RPJ91983.1]

74. Molybdopterin synthase sulfurylase
   H+ + ATP + MoaD Protein with carboxylate → MoaD Protein with bound AMP + Diphosphate  (cytoplasm)
   Genes: G_RPJ93223__46__1 [RPJ93223.1]

75. Molybdopterin adenylyltransferase, EC 2.7.7.75
   H+ + Molybdopterin + ATP → Adenylated molybdopterin + Diphosphate  (cytoplasm)
   Genes: G_RPJ91216__46__1 [RPJ91216.1]

76. Molybdenum cofactor synthase
   2 H+ + Adenylated molybdopterin + Molybdate → Copper + H2O + AMP + Molybdenum cofactor  (cytoplasm)
   Genes: G_RPJ89217__46__1 [RPJ89217.1]

77. Bis-molybdenum cofactor synthase
   Adenylated molybdopterin + Molybdenum cofactor → Bis-molybdenum cofactor + Copper + AMP  (cytoplasm)
   Genes: G_RPJ89217__46__1 [RPJ89217.1]

78. Molybdopterin guanine dinucleotide synthase
   H+ + GTP + Molybdenum cofactor → Molybdopterin guanine dinucleotide + Diphosphate  (cytoplasm)

79. Molybdopterin cytidine dinucleotide synthase
   H+ + CTP + Molybdenum cofactor → Diphosphate + Molybdopterin cytosine dinucleotide  (cytoplasm)

80. Tungsten pterin cofactor synthase
   2 H+ + Adenylated molybdopterin + Tungstate → Tungsten binding cofactor + Copper + H2O + AMP  (cytoplasm)
   Genes: G_RPJ89217__46__1 [RPJ89217.1]

81. Tungsten bispterin cofactor synthase
   Tungsten binding cofactor + Adenylated molybdopterin → Tungsten bispterin cofactor + Copper + AMP  (cytoplasm)
   Genes: G_RPJ89217__46__1 [RPJ89217.1]

82. Pyridoxine 5'-phosphate synthase
   Nicotinamide adenine dinucleotide + O-Phospho-4-hydroxy-L-threonine + 1-deoxy-D-xylulose 5-phosphate → H+ + Phosphate + Pyridoxine 5'-phosphate + 2 H2O + Nicotinamide adenine dinucleotide - reduced + CO2  (cytoplasm)
   Genes: G_RPJ90077__46__1 [RPJ90077.1] and G_RPJ91747__46__1 [RPJ91747.1]

83. Pyridoxine 5-phosphate phosphatase, EC 3.1.3.74
   Pyridoxine 5'-phosphate + H2O → Pyridoxine + Phosphate  (cytoplasm)
   Genes: G_RPJ90263__46__1 [RPJ90263.1]

84. Pyridoxine 5'-phosphate oxidase (anaerboic
   Nicotinamide adenine dinucleotide + Pyridoxine 5'-phosphate → Pyridoxal 5'-phosphate + H+ + Nicotinamide adenine dinucleotide - reduced  (cytoplasm)

85. Pyridoxine 5'-phosphate oxidase, EC 1.4.3.5
   O2 + Pyridoxine 5'-phosphate → Pyridoxal 5'-phosphate + Hydrogen peroxide  (cytoplasm)
   Genes: G_RPJ91989__46__1 [RPJ91989.1]

86. GTP cyclohydrolase II (25drapp), EC 3.5.4.25
   3 H2O + GTP → 2 H+ + Diphosphate + Formate + 2,5-Diamino-6-(ribosylamino)-4-(3H)-pyrimidinone 5'-phosphate  (cytoplasm)
   Genes: G_RPJ93760__46__1 [RPJ93760.1]

87. Diaminohydroxyphosphoribosylaminopryrimidine deaminase (25drapp), EC 3.5.4.26
   H+ + H2O + 2,5-Diamino-6-(ribosylamino)-4-(3H)-pyrimidinone 5'-phosphate → 5-Amino-6-(5'-phosphoribosylamino)uracil + Ammonium  (cytoplasm)
   Genes: G_RPJ91676__46__1 [RPJ91676.1]

88. 5-amino-6-(5-phosphoribosylamino)uracil reductase, EC 1.1.1.193
   H+ + 5-Amino-6-(5'-phosphoribosylamino)uracil + Nicotinamide adenine dinucleotide phosphate - reduced → Nicotinamide adenine dinucleotide phosphate + 5-Amino-6-(5'-phosphoribitylamino)uracil  (cytoplasm)
   Genes: G_RPJ91676__46__1 [RPJ91676.1]

89. Pyrimidine phosphatase, EC 3.1.3.104, 3.1.3.-
   H2O + 5-Amino-6-(5'-phosphoribitylamino)uracil → Phosphate + 4-(1-D-Ribitylamino)-5-aminouracil  (cytoplasm)

90. 4-amino-4-deoxychorismate synthase, EC 2.6.1.85
   Chorismate + L-Glutamine → L-Glutamate + 4-amino-4-deoxychorismate  (cytoplasm)
   Genes: G_RPJ87729__46__1 [RPJ87729.1] and G_RPJ91977__46__1 [RPJ91977.1]

91. 4-aminobenzoate synthase, EC 4.1.3.38
   4-amino-4-deoxychorismate → H+ + Pyruvate + 4-Aminobenzoate  (cytoplasm)
   Genes: G_RPJ91978__46__1 [RPJ91978.1]

92. Dihydropteroate synthase, EC 2.5.1.15
   6-hydroxymethyl-dihydropterin pyrophosphate + 4-Aminobenzoate → Diphosphate + Dihydropteroate  (cytoplasm)
   Genes: G_RPJ90917__46__1 [RPJ90917.1]

93. Dihydrofolate synthase, EC 6.3.2.12, 6.3.2.17
   ATP + L-Glutamate + Dihydropteroate → H+ + ADP + Phosphate + 7,8-Dihydrofolate  (cytoplasm)
   Genes: G_RPJ89435__46__1 [RPJ89435.1]

94. Dihydrofolate reductase, EC 1.5.1.3
   H+ + Nicotinamide adenine dinucleotide phosphate - reduced + 7,8-Dihydrofolate ⇌ 5,6,7,8-Tetrahydrofolate + Nicotinamide adenine dinucleotide phosphate  (cytoplasm)
   Genes: G_RPJ93811__46__1 [RPJ93811.1]

95. P-aminobenzoyl-glutamate hydrolase
   H2O + 4-aminobenzoyl-glutamate ⇌ L-Glutamate + 4-Aminobenzoate  (cytoplasm)
   Genes: G_RPJ88098__46__1 [RPJ88098.1]

96. Glutamyl-tRNA synthetase, EC 6.1.1.17, 6.1.1.24
   ATP + L-Glutamate + TRNA (Glu) → L-Glutamyl-tRNA(Glu) + Diphosphate + AMP  (cytoplasm)
   Genes: G_RPJ91560__46__1 [RPJ91560.1]

97. Glutamyl-tRNA reductase, EC 1.2.1.70
   H+ + L-Glutamyl-tRNA(Glu) + Nicotinamide adenine dinucleotide phosphate - reduced → L-Glutamate 1-semialdehyde + Nicotinamide adenine dinucleotide phosphate + TRNA (Glu)  (cytoplasm)
   Genes: G_RPJ93382__46__1 [RPJ93382.1]

98. Glutamate-1-semialdehyde aminotransferase, EC 5.4.3.8
   L-Glutamate 1-semialdehyde ⇌ 5-Amino-4-oxopentanoate  (cytoplasm)
   Genes: G_RPJ89528__46__1 [RPJ89528.1]

99. Porphobilinogen synthase, EC 4.2.1.24
   2 5-Amino-4-oxopentanoate → H+ + 2 H2O + Porphobilinogen  (cytoplasm)
   Genes: G_RPJ90534__46__1 [RPJ90534.1]

100. Hydroxymethylbilane synthase, EC 2.5.1.61, 4.3.1.8
   H2O + 4 Porphobilinogen → 4 Ammonium + Hydroxymethylbilane  (cytoplasm)
   Genes: G_RPJ90044__46__1 [RPJ90044.1]

101. Uroporphyrinogen-III synthase, EC 4.2.1.75
   Hydroxymethylbilane → Uroporphyrinogen III + H2O  (cytoplasm)

102. Uroporphyrinogen decarboxylase (uroporphyrinogen III), EC 4.1.1.37
   4 H+ + Uroporphyrinogen III → Coproporphyrinogen III + 4 CO2  (cytoplasm)
   Genes: G_RPJ90006__46__1 [RPJ90006.1]

103. Oxygen Independent coproporphyrinogen-III oxidase, EC 1.3.98.3, 1.3.99.22
   2 S-Adenosyl-L-methionine + Coproporphyrinogen III → 2 L-Methionine + 2 5'-Deoxyadenosine + Protoporphyrinogen IX + 2 CO2  (cytoplasm)
   Genes: G_RPJ90168__46__1 [RPJ90168.1]

104. Protoporphyrinogen oxidase (aerobic), EC 1.3.3.4
   1.5 O2 + Protoporphyrinogen IX → Protoporphyrin + 3 H2O  (cytoplasm)
   Genes: G_RPJ88001__46__1 [RPJ88001.1]

105. Protoporphyrinogen oxidase (anaerobic), EC 1.3.3.4
   3 Fumarate + Protoporphyrinogen IX → Protoporphyrin + 3 Succinate  (cytoplasm)

106. Coproporphyrinogen oxidase (O2 required), EC 1.3.3.3
   2 H+ + O2 + Coproporphyrinogen III → 2 H2O + Protoporphyrinogen IX + 2 CO2  (cytoplasm)
   Genes: G_RPJ89579__46__1 [RPJ89579.1]

107. Uroporphyrinogen methyltransferase, EC 2.1.1.107
   2 S-Adenosyl-L-methionine + Uroporphyrinogen III → H+ + Dihydrosirohydrochlorin + 2 S-Adenosyl-L-homocysteine  (cytoplasm)
   Genes: G_RPJ89104__46__1 [RPJ89104.1] or G_RPJ87968__46__1 [RPJ87968.1]

108. Sirohydrochlorin dehydrogenase (NAD), EC 1.3.1.76
   Nicotinamide adenine dinucleotide + Dihydrosirohydrochlorin → H+ + Sirohydrochlorin + Nicotinamide adenine dinucleotide - reduced  (cytoplasm)
   Genes: G_RPJ89104__46__1 [RPJ89104.1]

109. O-Phospho-4-hydroxy-L-threonine:2-oxoglutarate aminotransferase, EC 2.6.1.52
   2-Oxo-3-hydroxy-4-phosphobutanoate + L-Glutamate ⇌ 2-Oxoglutarate + O-Phospho-4-hydroxy-L-threonine  (cytoplasm)
   Genes: G_RPJ89943__46__1 [RPJ89943.1]

110. Gamma-glutamylcysteine synthetase, EC 6.3.2.2
   L-Cysteine + ATP + L-Glutamate → H+ + ADP + Phosphate + Gamma-L-Glutamyl-L-cysteine  (cytoplasm)
   Genes: G_RPJ89877__46__1 [RPJ89877.1]

111. Glutathione synthetase, EC 6.3.2.3
   ATP + Glycine + Gamma-L-Glutamyl-L-cysteine → H+ + Reduced glutathione + ADP + Phosphate  (cytoplasm)
   Genes: G_RPJ90164__46__1 [RPJ90164.1]

112. FAD reductase, EC 1.5.1.37, 1.5.1.36, 1.5.1.45
   H+ + Nicotinamide adenine dinucleotide - reduced + Flavin adenine dinucleotide oxidized → Flavin adenine dinucleotide reduced + Nicotinamide adenine dinucleotide  (cytoplasm)
   Genes: G_RPJ89538__46__1 [RPJ89538.1]

113. GTP diphosphokinase, EC 2.7.6.5
   ATP + GTP → H+ + Guanosine 3'-diphosphate 5'-triphosphate + AMP  (cytoplasm)
   Genes: G_RPJ92871__46__1 [RPJ92871.1]

114. Guanosine-5'-triphosphate,3'-diphosphate diphosphatase, EC 3.6.1.40, 3.6.1.11
   Guanosine 3'-diphosphate 5'-triphosphate + H2O → H+ + Phosphate + Guanosine 3',5'-bis(diphosphate)  (cytoplasm)
   Genes: G_RPJ90914__46__1 [RPJ90914.1] or G_RPJ90914__46__1 [RPJ90914.1]

115. Guanosine-3',5'-bis(diphosphate) 3'-diphosphatase, EC 3.1.7.2
   H2O + Guanosine 3',5'-bis(diphosphate) → GDP + Diphosphate  (cytoplasm)
   Genes: G_RPJ92469__46__1 [RPJ92469.1]

116. Guanosine 3'-diphosphate 5'-triphosphate 3'-diphosphatase, EC 3.1.7.2
   Guanosine 3'-diphosphate 5'-triphosphate + H2O → Diphosphate + GTP  (cytoplasm)
   Genes: G_RPJ92469__46__1 [RPJ92469.1]

117. Nicotinamidase, EC 3.5.1.19
   Nicotinamide + H2O → Ammonium + Nicotinate  (cytoplasm)
   Genes: G_RPJ88310__46__1 [RPJ88310.1]

118. Nicotinic acid mononucleotide pyrophosphorylase, EC 6.3.4.21
   ATP + H2O + 5-Phospho-alpha-D-ribose 1-diphosphate + Nicotinate → ADP + Phosphate + Diphosphate + Nicotinate D-ribonucleotide  (cytoplasm)
   Genes: G_RPJ92875__46__1 [RPJ92875.1]

119. Acyl-carrier protein synthase, EC 2.7.8.7
   Apoprotein + Coenzyme A → H+ + Adenosine 3',5'-bisphosphate + Acyl carrier protein  (cytoplasm)
   Genes: G_RPJ91746__46__1 [RPJ91746.1]

120. Aspartate 1-decarboxylase, EC 4.1.1.15, 4.1.1.11
   H+ + L-Aspartate → Beta-Alanine + CO2  (cytoplasm)
   Genes: G_RPJ89539__46__1 [RPJ89539.1]

121. Pantothenate synthase, EC 6.3.2.1
   Beta-Alanine + ATP + (R)-Pantoate → H+ + (R)-Pantothenate + Diphosphate + AMP  (cytoplasm)
   Genes: G_RPJ87787__46__1 [RPJ87787.1]

122. Pantothenate kinase, EC 2.7.1.33
   (R)-Pantothenate + ATP → H+ + ADP + D-4'-Phosphopantothenate  (cytoplasm)
   Genes: G_RPJ89742__46__1 [RPJ89742.1]

123. Phosphopantothenate-cysteine ligase, EC 6.3.2.5
   CTP + L-Cysteine + D-4'-Phosphopantothenate → H+ + Diphosphate + CMP + N-((R)-4-Phosphopantothenoyl)-L-cysteine  (cytoplasm)
   Genes: G_RPJ91131__46__1 [RPJ91131.1]

124. Phosphopantothenoylcysteine decarboxylase, EC 4.1.1.36
   H+ + N-((R)-4-Phosphopantothenoyl)-L-cysteine → Pantetheine 4'-phosphate + CO2  (cytoplasm)
   Genes: G_RPJ91131__46__1 [RPJ91131.1]

125. Pantetheine-phosphate adenylyltransferase, EC 2.7.7.3
   H+ + Pantetheine 4'-phosphate + ATP → Diphosphate + Dephospho-CoA  (cytoplasm)
   Genes: G_RPJ93769__46__1 [RPJ93769.1]

126. Dephospho-CoA kinase, EC 2.7.1.24
   ATP + Dephospho-CoA → H+ + ADP + Coenzyme A  (cytoplasm)
   Genes: G_RPJ87783__46__1 [RPJ87783.1]

127. NAD synthase (nh3), EC 6.3.5.1, 6.3.1.5
   Ammonium + ATP + Deamino-NAD+ → H+ + Nicotinamide adenine dinucleotide + Diphosphate + AMP  (cytoplasm)
   Genes: G_RPJ88252__46__1 [RPJ88252.1]

128. Adenosyl cobinamide kinase, EC 2.7.1.156
   ATP + Adenosyl cobinamide → H+ + ADP + Adenosyl cobinamide phosphate  (cytoplasm)
   Genes: G_RPJ90500__46__1 [RPJ90500.1]

129. 1-Deoxy-D-xylulose kinase, EC 2.7.1
   1-deoxy-D-xylulose + ATP → H+ + ADP + 1-deoxy-D-xylulose 5-phosphate  (cytoplasm)
   Genes: G_RPJ87791__46__1 [RPJ87791.1]

130. Thiamine kinase, EC 2.7.1.89
   ATP + Thiamin → H+ + ADP + Thiamin monophosphate  (cytoplasm)
   Genes: G_RPJ89530__46__1 [RPJ89530.1]

131. GTP cyclohydrolase I, EC 3.5.4.16
   H2O + GTP → H+ + 2-Amino-4-hydroxy-6-(erythro-1,2,3-trihydroxypropyl)dihydropteridine triphosphate + Formate  (cytoplasm)
   Genes: G_RPJ90086__46__1 [RPJ90086.1] or G_RPJ90086__46__1 [RPJ90086.1] or G_RPJ87856__46__1 [RPJ87856.1]

132. Dihydroneopterin triphosphate pyrophosphatase, EC 3.6.1.67
   H2O + 2-Amino-4-hydroxy-6-(erythro-1,2,3-trihydroxypropyl)dihydropteridine triphosphate → H+ + Dihydroneopterin monophosphate + Diphosphate  (cytoplasm)
   Genes: G_RPJ93437__46__1 [RPJ93437.1]

133. Dihydroneopterin monophosphate dephosphorylase, EC 3.6.1.-
   Dihydroneopterin monophosphate + H2O → Phosphate + Dihydroneopterin  (cytoplasm)

134. Dihydroneopterin epimerase
   Dihydroneopterin ⇌ Dihydromonapterin  (cytoplasm)
   Genes: G_RPJ90032__46__1 [RPJ90032.1]

135. Dihydroneopterin aldolase reversible, EC 4.1.2.25
   Dihydroneopterin ⇌ 6-hydroxymethyl dihydropterin + Glycolaldehyde  (cytoplasm)
   Genes: G_RPJ90032__46__1 [RPJ90032.1]

136. 6-hydroxymethyl-dihydropterin pyrophosphokinase, EC 2.7.6.3
   ATP + 6-hydroxymethyl dihydropterin → H+ + 6-hydroxymethyl-dihydropterin pyrophosphate + AMP  (cytoplasm)

137. 6-carboxy-5,6,7,8-tetrahydropterin synthase, EC 4.1.2.50
   H2O + 2-Amino-4-hydroxy-6-(erythro-1,2,3-trihydroxypropyl)dihydropteridine triphosphate → H+ + Inorganic triphosphate + 6-carboxy-5,6,7,8-tetrahydropterin + Acetaldehyde  (cytoplasm)
   Genes: G_RPJ92599__46__1 [RPJ92599.1]

138. 7-deaza-7-carboxyguanine synthase, EC 4.3.99.3
   H+ + 6-carboxy-5,6,7,8-tetrahydropterin → Ammonium + 7-deaza-7-carboxyguanine  (cytoplasm)
   Genes: G_RPJ92598__46__1 [RPJ92598.1]

139. 7-cyano-7-carbaguanine synthase, EC 6.3.4.20
   Ammonium + ATP + 7-deaza-7-carboxyguanine → 7-cyano-7-carbaguanine + H+ + ADP + Phosphate + H2O  (cytoplasm)
   Genes: G_RPJ93398__46__1 [RPJ93398.1]

140. 7-cyano-7-deazaguanine reductase, EC 1.7.1.13
   7-cyano-7-carbaguanine + 3 H+ + 2 Nicotinamide adenine dinucleotide phosphate - reduced → 7-aminomethyl-7-deazaguanine + 2 Nicotinamide adenine dinucleotide phosphate  (cytoplasm)
   Genes: G_RPJ91740__46__1 [RPJ91740.1]

141. GDP diphosphokinase, EC 2.7.6.5
   ATP + GDP → H+ + Guanosine 3',5'-bis(diphosphate) + AMP  (cytoplasm)
   Genes: G_RPJ92871__46__1 [RPJ92871.1]

142. Erythrose 4-phosphate dehydrogenase, EC 1.2.1.72
   Nicotinamide adenine dinucleotide + D-Erythrose 4-phosphate + H2O ⇌ 2 H+ + Nicotinamide adenine dinucleotide - reduced + 4-Phospho-D-erythronate  (cytoplasm)
   Genes: G_RPJ91235__46__1 [RPJ91235.1]

143. Erythronate 4-phosphate (4per) dehydrogenase, EC 1.1.1.290
   Nicotinamide adenine dinucleotide + 4-Phospho-D-erythronate ⇌ H+ + 2-Oxo-3-hydroxy-4-phosphobutanoate + Nicotinamide adenine dinucleotide - reduced  (cytoplasm)
   Genes: G_RPJ90034__46__1 [RPJ90034.1] or G_RPJ89883__46__1 [RPJ89883.1] or G_RPJ89897__46__1 [RPJ89897.1] or G_RPJ91659__46__1 [RPJ91659.1] or G_RPJ91827__46__1 [RPJ91827.1] or G_RPJ91055__46__1 [RPJ91055.1]

144. FAD reductase, EC 1.5.1.45, 1.5.1.30
   H+ + Nicotinamide adenine dinucleotide phosphate - reduced + Flavin adenine dinucleotide oxidized → Flavin adenine dinucleotide reduced + Nicotinamide adenine dinucleotide phosphate  (cytoplasm)
   Genes: G_RPJ91159__46__1 [RPJ91159.1]

145. S-adenosylmethione:2-demthylmenaquinole methyltransferase (menaquinone 8), EC 2.1.1.163
   S-Adenosyl-L-methionine + 2-Demethylmenaquinol 8 → H+ + S-Adenosyl-L-homocysteine + Menaquinol 8  (cytoplasm)
   Genes: G_RPJ89903__46__1 [RPJ89903.1]

146. SUF [4Fe-4S] Transfer
   4 H+ + SufBCD with bound [4Fe-4S] cluster → SufBCD scaffold complex + [4Fe-4S] iron-sulfur cluster  (cytoplasm)
   Genes: G_RPJ91394__46__1 [RPJ91394.1]

147. Lipoyl(octanoyl) transferase
   H+ + Octanoyl-ACP (n-C8:0ACP) → Octanoate (protein bound) + Acyl carrier protein  (cytoplasm)
   Genes: G_RPJ89734__46__1 [RPJ89734.1]

148. Lipoate-ATP adenylate transferase, EC 6.3.1.20, 2.7.7.63
   ATP + Lipoate → Diphosphate + Lipoyl-AMP  (cytoplasm)
   Genes: G_RPJ88667__46__1 [RPJ88667.1]

149. Tyrosine lyase, EC 4.1.99.19
   L-Tyrosine + S-Adenosyl-L-methionine + Nicotinamide adenine dinucleotide phosphate - reduced → H+ + P-Cresol + L-Methionine + 5'-Deoxyadenosine + Nicotinamide adenine dinucleotide phosphate + Dehydroglycine  (cytoplasm)
   Genes: G_RPJ89486__46__1 [RPJ89486.1]

150. 4-Hydroxy-L-threonine kinase, EC 2.7.1
   ATP + 4-Hydroxy-L-threonine → H+ + ADP + O-Phospho-4-hydroxy-L-threonine  (cytoplasm)

151. 4-amino-2-methyl-5-phosphomethylpyrimidine synthetase
   Nicotinamide adenine dinucleotide + 5-amino-1-(5-phospho-D-ribosyl)imidazole + H2O → 3 H+ + 4-Amino-2-methyl-5-phosphomethylpyrimidine + Nicotinamide adenine dinucleotide - reduced + 2 Formate  (cytoplasm)
   Genes: G_RPJ93227__46__1 [RPJ93227.1]

152. NADP phosphatase, EC 3.1.3.2, 3.1.3.-, 3.1.3.1
   Nicotinamide adenine dinucleotide phosphate + H2O → Nicotinamide adenine dinucleotide + Phosphate  (cytoplasm)
   Genes: G_RPJ89656__46__1 [RPJ89656.1]

153. 1,4-dihydroxy-2-napthoyl-CoA synthase
   H+ + O-Succinylbenzoyl-CoA → H2O + 1,4-dihydroxy-2-napthoyl-CoA  (cytoplasm)
   Genes: G_RPJ87941__46__1 [RPJ87941.1]

154. 1,4-dihydroxy-2-napthoyl-CoA thioesterase
   H2O + 1,4-dihydroxy-2-napthoyl-CoA → H+ + 1,4-Dihydroxy-2-naphthoate + Coenzyme A  (cytoplasm)
   Genes: G_RPJ91654__46__1 [RPJ91654.1]

155. 3-methyl-2-oxobutanoate hydroxymethyltransferase, EC 2.1.2.11
   3-Methyl-2-oxobutanoate + 5,10-Methylenetetrahydrofolate + H2O → 5,6,7,8-Tetrahydrofolate + 2-Dehydropantoate  (cytoplasm)
   Genes: G_RPJ92108__46__1 [RPJ92108.1]

156. 2-dehydropantoate 2-reductase, EC 1.1.1.169
   H+ + 2-Dehydropantoate + Nicotinamide adenine dinucleotide phosphate - reduced → Nicotinamide adenine dinucleotide phosphate + (R)-Pantoate  (cytoplasm)
   Genes: G_RPJ91322__46__1 [RPJ91322.1]

157. Hydroxyethylthiazole kinase, EC 2.7.1.50
   ATP + 4-Methyl-5-(2-hydroxyethyl)-thiazole → H+ + ADP + 4-Methyl-5-(2-phosphoethyl)-thiazole  (cytoplasm)
   Genes: G_RPJ91361__46__1 [RPJ91361.1]

158. Glutathione hydralase (periplasmic), EC 3.4.19.13
   H2O + Reduced glutathione → Cys Gly + L-Glutamate  (periplasm)
   Genes: G_RPJ91998__46__1 [RPJ91998.1]

159. Cyclic pyranopterin monophosphate synthase, EC 4.1.99.18
   H2O + GTP → Cyclic pyranopterin monophosphate + Diphosphate  (cytoplasm)
   Genes: G_RPJ92674__46__1 [RPJ92674.1] and G_RPJ89213__46__1 [RPJ89213.1]

160. Chorismate pyruvate lyase, EC 4.1.3.40
   Chorismate → 4-Hydroxybenzoate + Pyruvate  (cytoplasm)
   Genes: G_RPJ89686__46__1 [RPJ89686.1]

161. L-aspartate oxidase
   L-Aspartate + Ubiquinone-8 → H+ + Ubiquinol-8 + Iminoaspartate  (cytoplasm)

162. Quinolinate synthase, EC 2.5.1.72
   Dihydroxyacetone phosphate + Iminoaspartate → Quinolinate + Phosphate + 2 H2O  (cytoplasm)

163. Nicotinate-nucleotide diphosphorylase (carboxylating), EC 2.4.2.19
   2 H+ + Quinolinate + 5-Phospho-alpha-D-ribose 1-diphosphate → Diphosphate + Nicotinate D-ribonucleotide + CO2  (cytoplasm)
   Genes: G_RPJ91601__46__1 [RPJ91601.1]

164. Malonyl-CoA methyltransferase
   S-Adenosyl-L-methionine + Malonyl CoA → Malonyl-CoA methyl ester + S-Adenosyl-L-homocysteine  (cytoplasm)

165. 3-Oxo-glutaryl-[ACP] methyl ester synthase
   H+ + Malonyl-CoA methyl ester + Malonyl-[acyl-carrier protein] → 3-Oxo-glutaryl-[acyl-carrier protein] methyl ester + Coenzyme A + CO2  (cytoplasm)
   Genes: G_RPJ92851__46__1 [RPJ92851.1]

166. 3-Oxo-glutaryl-[ACP] methyl ester reductase
   H+ + 3-Oxo-glutaryl-[acyl-carrier protein] methyl ester + Nicotinamide adenine dinucleotide phosphate - reduced → 3-Hydroxyglutaryl-[acyl-carrier protein] methyl ester + Nicotinamide adenine dinucleotide phosphate  (cytoplasm)
   Genes: G_RPJ92849__46__1 [RPJ92849.1]

167. 3-Oxo-glutaryl-[ACP] methyl ester dehydratase, EC 4.2.1.59
   3-Hydroxyglutaryl-[acyl-carrier protein] methyl ester → Enoylglutaryl-[acyl-carrier protein] methyl ester + H2O  (cytoplasm)
   Genes: G_RPJ89456__46__1 [RPJ89456.1]

168. Enoylglutaryl-[ACP] methyl ester reductase, EC 1.3.1.10
   H+ + Enoylglutaryl-[acyl-carrier protein] methyl ester + Nicotinamide adenine dinucleotide phosphate - reduced → Glutaryl-[acyl-carrier protein] methyl ester + Nicotinamide adenine dinucleotide phosphate  (cytoplasm)
   Genes: G_RPJ91232__46__1 [RPJ91232.1]

169. 3-Oxo-pimeloyl-[ACP] methyl ester synthase
   H+ + Glutaryl-[acyl-carrier protein] methyl ester + Malonyl-[acyl-carrier protein] → 3-Oxo-pimeloyl-[acyl-carrier protein] methyl ester + CO2 + Acyl carrier protein  (cytoplasm)
   Genes: G_RPJ92847__46__1 [RPJ92847.1]

170. 3-Oxo-pimeloyl-[ACP] methyl ester reductase
   H+ + 3-Oxo-pimeloyl-[acyl-carrier protein] methyl ester + Nicotinamide adenine dinucleotide phosphate - reduced → 3-Hydroxypimeloyl-[acyl-carrier protein] methyl ester + Nicotinamide adenine dinucleotide phosphate  (cytoplasm)
   Genes: G_RPJ92849__46__1 [RPJ92849.1]

171. 3-Oxo-pimeloyl-[ACP] methyl ester dehydratase, EC 4.2.1.59
   3-Hydroxypimeloyl-[acyl-carrier protein] methyl ester → Enoylpimeloyl-[acyl-carrier protein] methyl ester + H2O  (cytoplasm)
   Genes: G_RPJ89456__46__1 [RPJ89456.1]

172. Enoylpimeloyl-[ACP] methyl ester reductase, EC 1.3.1.10
   H+ + Enoylpimeloyl-[acyl-carrier protein] methyl ester + Nicotinamide adenine dinucleotide phosphate - reduced → Pimeloyl-[acyl-carrier protein] methyl ester + Nicotinamide adenine dinucleotide phosphate  (cytoplasm)
   Genes: G_RPJ91232__46__1 [RPJ91232.1]

173. Pimeloyl-[ACP] methyl ester esterase, EC 3.1.1.85
   Pimeloyl-[acyl-carrier protein] methyl ester + H2O → Pimeloyl-[acyl-carrier protein] + Methanol  (cytoplasm)

Subsystem: Cofactor and Prosthetic Group Biosynthesis